# Cardiolipin Biosynthesis CL(13:0/i-16:0/i-21:0/i-24:0) (SMP0272630)

Organism: Mus musculus
Category: Metabolite Pathway / Metabolic

## Summary
Cardiolipin (CL) is an important component of the inner mitochondrial membrane where it constitutes about 20% of the total lipid composition. It is essential for the optimal function of numerous enzymes that are involved in mitochondrial energy metabolism (Wikipedia). Cardiolipin biosynthesis occurs mainly in the mitochondria, but there also exists an alternative synthesis route for CDP-diacylglycerol that takes place in the endoplasmic reticulum. This second route may supplement this pathway. All membrane-localized enzymes are coloured dark green in the image. First, dihydroxyacetone phosphate (or glycerone phosphate) from glycolysis is used by the cytosolic enzyme glycerol-3-phosphate dehydrogenase [NAD(+)] to synthesize sn-glycerol 3-phosphate. Second, the mitochondrial outer membrane enzyme glycerol-3-phosphate acyltransferase esterifies an acyl-group to the sn-1 position of sn-glycerol 3-phosphate to form 1-acyl-sn-glycerol 3-phosphate (lysophosphatidic acid or LPA). Third, the enzyme 1-acyl-sn-glycerol-3-phosphate acyltransferase converts LPA into phosphatidic acid (PA or 1,2-diacyl-sn-glycerol 3-phosphate) by esterifying an acyl-group to the sn-2 position of the glycerol backbone. PA is then transferred to the inner mitochondrial membrane to continue cardiolipin synthesis. Fourth, magnesium-dependent phosphatidate cytidylyltransferase catalyzes the conversion of PA into CDP-diacylglycerol. Fifth, CDP-diacylglycerol--glycerol-3-phosphate 3-phosphatidyltransferase synthesizes phosphatidylglycerophosphate (PGP). Sixth, phosphatidylglycerophosphatase and protein-tyrosine phosphatase dephosphorylates PGP to form phosphatidylglycerol (PG). Last, cardiolipin synthase catalyzes the synthesis of cardiolipin by transferring a phosphatidyl group from a second CDP-diacylglycerol to PG. It requires a divalent metal cation cofactor.

## Proteins
Glycerol-3-phosphate dehydrogenase [NAD(+)], cytoplasmic (Gpd1, P13707); Glycerol-3-phosphate dehydrogenase [NAD(+)], cytoplasmic (Gpd1, Q5DTS5); 1-Acyl-sn-glycerol-3-phosphate acyltransferase epsilon (Agpat5, Q9D1E8); 1-acyl-sn-glycerol-3-phosphate acyltransferase epsilon (Agpat5, Q8CGN6); Phosphatidate cytidylyltransferase 2 (Cds2, Q99L43); Phosphatidate cytidylyltransferase 2 (Cds2, Q6NSU1); CDP-diacylglycerol--glycerol-3-phosphate 3-phosphatidyltransferase, mitochondrial (Pgs1, Q8BHF7); CDP-diacylglycerol--glycerol-3-phosphate 3-phosphatidyltransferase, mitochondrial (Pgs1, Q8R4R7); Phosphatidylglycerophosphatase and protein-tyrosine phosphatase 1 (Ptpmt1, Q66GT5); Phosphatidylglycerophosphatase and protein-tyrosine phosphatase 1 (Ptpmt1, Q9D622); Glycerol-3-phosphate acyltransferase; Cardiolipin synthase

## Genes in the diagram
Gpam, Crls1

## Metabolites
CDP-DG(i-21:0/i-24:0); Coenzyme A; Cytidine monophosphate; Cytidine triphosphate; Dihydroxyacetone phosphate; Glycerol 3-phosphate; Hydrogen Ion; Isohexadecanoyl-CoA; NAD; NADH; PG(16:0/16:0); Phosphate; Pyrophosphate; Tridecanoyl-CoA; Water

## Reactions among these elements
1. Dihydroxyacetone phosphate + NADH => Glycerol 3-phosphate + NAD; catalyst: Glycerol-3-phosphate dehydrogenase [NAD(+)], cytoplasmic (Gpd1)

## References
PMID 3027100, PMID 3755721, PMID 3015943, PMID 1721057, PMID 16682971, PMID 16141072